One subsystem of 1193532.0 (lanl/friendlyNets), a genome-scale metabolic model of uncultured Butyricicoccus sp.: 8 reactions and 6 genes.
The model file names no subsystems; reactions are grouped by the subsystem or pathway that their identifiers have in BiGG, VMH, KEGG or MetaCyc, so a group may be only a fragment of its pathway.

- 4-(Phosphonooxy)-threonine + H2O → 4-Hydroxy-L-threonine + Phosphate in the cytosol. O-Phospho-4-hydroxy-L-threonine phospho-lyase (adding water) (EC 4.2.3.1), encoded by SCJ32785.1 or SCJ57564.1.
- Pyridoxol + ATP → Pyridoxine phosphate + ADP + H+ in the cytosol. ATP:pyridoxine 5'-phosphotransferase (EC 2.7.1.-, 2.7.1.35), encoded by SCJ30533.1.
- O2 + Pyridoxine phosphate → Pyridoxal phosphate + H2O2 in the cytosol. Pyridoxine 5-phosphate:oxygen oxidoreductase (deaminating) (EC 1.4.3.5), encoded by SCI70565.1.
- H2O + Pyridoxal phosphate → Pyridoxal + Phosphate in the cytosol. pyridoxal-5'-phosphate phosphohydrolase (EC 3.1.3.74), encoded by SCI37997.1.
- ATP + Pyridoxal → ADP + Pyridoxal phosphate + H+ in the cytosol. ATP:pyridoxal 5'-phosphotransferase (EC 2.7.1.35), encoded by SCJ30533.1.
- PM + ATP → ADP + H+ + Pyridoxamine phosphate in the cytosol. ATP:pyridoxal 5'-phosphotransferase (EC 2.7.1.35), encoded by SCJ30533.1.
- O2 + Pyridoxamine phosphate + H2O → Pyridoxal phosphate + H2O2 + NH3 in the cytosol. Pyridoxamine-5'-phosphate:oxygen oxidoreductase (deaminating) (EC 1.4.3.5), encoded by SCI70565.1.
- 2-Oxoglutarate + 4-(Phosphonooxy)-threonine ⇌ 2-Oxo-3-hydroxy-4-phosphobutanoate + L-Glutamate in the cytosol. O-Phospho-4-hydroxy-L-threonine:2-oxoglutarate aminotransferase (EC 2.6.1.52), encoded by SCJ61282.1.

Genes: SCI70565.1, SCI37997.1, SCJ30533.1, SCJ32785.1, SCJ57564.1, SCJ61282.1

Subsystem: Vitamin B6 metabolism